Folate transport and metabolism - Alpha proteobacterium HIMB59
KEGG pathway apc04981
Organism: Alpha proteobacterium HIMB59 (Prokaryotes > Bacteria > Alphaproteobacteria > unclassified Pelagibacteraceae)
Derived from the reference map by orthology, which does not show that the pathway is active here.
Class: Organismal Systems > Digestive system

Genes:
* HIMB59_00000440: 5-formyltetrahydrofolate cyclo-ligase [K01934; EC 6.3.3.2]
* HIMB59_00014110: glycine hydroxymethyltransferase [K00600; EC 2.1.2.1]
* HIMB59_00001060: Homocysteine S-methyltransferase [K00544; EC 2.1.1.5]
* HIMB59_00005120: Homocysteine S-methyltransferase [K00544; EC 2.1.1.5]
* HIMB59_00005130: Homocysteine S-methyltransferase [K00544; EC 2.1.1.5]
